Pathway: Valine, leucine and isoleucine degradation - Metallosphaera sedula Ron 12/II
KEGG pathway mpru00280
Organism: Metallosphaera sedula Ron 12/II (Prokaryotes > Archaea > Thermoproteota > Metallosphaera)
The steps and any description are KEGG's general ones. This genome's genes are matched to them by orthology.
Class: Metabolism > Amino acid metabolism

Propanoyl-CoA metabolism, propanoyl-CoA => succinyl-CoA (module M00741, complete in this genome)
1. Propanoyl-CoA => (S)-Methylmalonyl-CoA. ATP + Propanoyl-CoA + HCO3- <=> ADP + Orthophosphate + (S)-Methylmalonyl-CoA (R01859, EC 6.4.1.3). Catalysed by acetyl-CoA/propionyl-CoA carboxylase: DFR88_05905; acetyl-CoA/propionyl-CoA carboxylase: DFR88_11445; biotin carboxyl carrier protein: DFR88_05900.
2. (S)-Methylmalonyl-CoA <=> (R)-Methylmalonyl-CoA. (R)-Methylmalonyl-CoA <=> (S)-Methylmalonyl-CoA (R02765, EC 5.1.99.1). Catalysed by methylmalonyl-CoA/ethylmalonyl-CoA epimerase: mce (DFR88_03385).
3. (R)-Methylmalonyl-CoA <=> Succinyl-CoA (R00833, EC 5.4.99.2). Catalysed by methylmalonyl-CoA mutase, N-terminal domain: DFR88_03390; methylmalonyl-CoA mutase, C-terminal domain: DFR88_07885.

Further reactions
* Enzyme N6-(dihydrolipoyl)lysine => Enzyme N6-(lipoyl)lysine. Enzyme N6-(dihydrolipoyl)lysine + NAD+ <=> Enzyme N6-(lipoyl)lysine + NADH + H+ (R07618, EC 1.8.1.4). Catalysed by dihydrolipoyl dehydrogenase: DFR88_01065, DFR88_08125, DFR88_08320, DFR88_10545.
* 3-Methylbutanoyl-CoA => 3-Methylcrotonyl-CoA. 3-Methylbutanoyl-CoA + FAD <=> 3-Methylcrotonyl-CoA + FADH2 (R04095, EC 1.3.8.7). Catalysed by acyl-CoA dehydrogenase: DFR88_00415.
* (S)-2-Methylbutanoyl-CoA => 2-Methylbut-2-enoyl-CoA. (S)-2-Methylbutanoyl-CoA + Acceptor <=> 2-Methylbut-2-enoyl-CoA + Reduced acceptor (R03172, EC 1.3.8.7). Catalysed by acyl-CoA dehydrogenase: DFR88_00415.
* 2-Methylbut-2-enoyl-CoA => (2S,3S)-3-Hydroxy-2-methylbutanoyl-CoA. (2S,3S)-3-Hydroxy-2-methylbutanoyl-CoA <=> 2-Methylbut-2-enoyl-CoA + H2O (R04204, EC 4.2.1.17). Catalysed by enoyl-CoA hydratase: DFR88_04685.
* Acetyl-CoA <=> Acetoacetyl-CoA. 2 Acetyl-CoA <=> CoA + Acetoacetyl-CoA (R00238, EC 2.3.1.9). Catalysed by acetyl-CoA C-acetyltransferase: DFR88_03300, DFR88_04605, DFR88_04675, DFR88_05260, DFR88_05265, DFR88_10035, DFR88_11880.
* Acetyl-CoA + Acetoacetyl-CoA => (S)-3-Hydroxy-3-methylglutaryl-CoA. (S)-3-Hydroxy-3-methylglutaryl-CoA + CoA <=> Acetyl-CoA + H2O + Acetoacetyl-CoA (R01978, EC 2.3.3.10). Catalysed by hydroxymethylglutaryl-CoA synthase: DFR88_10040.
* 2-Methylpropanoyl-CoA => 2-Methylprop-2-enoyl-CoA. 2-Methylpropanoyl-CoA + Acceptor <=> 2-Methylprop-2-enoyl-CoA + Reduced acceptor (R02661, EC 1.3.8.7). Catalysed by acyl-CoA dehydrogenase: DFR88_00415.
* 2-Methylprop-2-enoyl-CoA => (S)-3-Hydroxyisobutyryl-CoA. 2-Methylprop-2-enoyl-CoA + H2O <=> (S)-3-Hydroxyisobutyryl-CoA (R04224, EC 4.2.1.17). Catalysed by enoyl-CoA hydratase: DFR88_04685.
* (S)-3-Hydroxyisobutyrate <=> (S)-Methylmalonate semialdehyde. (S)-3-Hydroxyisobutyrate + NAD+ <=> (S)-Methylmalonate semialdehyde + NADH + H+ (R05066, EC 1.1.1.31). Catalysed by 3-hydroxyisobutyrate dehydrogenase: DFR88_09440.
* 3-Methylcrotonyl-CoA <=> 3-Hydroxyisovaleryl-CoA. 3-Hydroxyisovaleryl-CoA <=> 3-Methylcrotonyl-CoA + H2O (R04137, EC 4.2.1.17). Catalysed by enoyl-CoA hydratase: DFR88_04685.

Compounds on the reference map, across all species
Acetyl-CoA; Thiamin diphosphate; Succinyl-CoA; Propanoyl-CoA; L-Leucine; 3-Methyl-2-oxobutanoic acid; Acetoacetate; L-Valine; 4-Methyl-2-oxopentanoate; Acetoacetyl-CoA; 2-Methyl-3-oxopropanoate; (S)-3-Hydroxy-3-methylglutaryl-CoA; L-Isoleucine; 2-Methylpropanoyl-CoA; (S)-3-Methyl-2-oxopentanoic acid; (S)-Methylmalonyl-CoA; (R)-3-Amino-2-methylpropanoate; (R)-Methylmalonyl-CoA; Methylmalonate; 3-Methylbutanoyl-CoA; 3-Methylcrotonyl-CoA; 3-Methylglutaconyl-CoA; L-3-Aminoisobutanoate; 2-Methylacetoacetyl-CoA; 2-Methylbut-2-enoyl-CoA; 2-Methylprop-2-enoyl-CoA; (2S,3S)-3-Hydroxy-2-methylbutanoyl-CoA; Branched chain fatty acid; 3-Hydroxyisovaleryl-CoA; (S)-3-Hydroxyisobutyryl-CoA; (S)-3-Hydroxyisobutyrate; (S)-Methylmalonate semialdehyde; Enzyme N6-(lipoyl)lysine; Enzyme N6-(dihydrolipoyl)lysine; 3-Methyl-1-hydroxybutyl-ThPP; [Dihydrolipoyllysine-residue (2-methylpropanoyl)transferase] S-(3-methylbutanoyl)dihydrolipoyllysine; 2-Methyl-1-hydroxypropyl-ThPP; [Dihydrolipoyllysine-residue (2-methylpropanoyl)transferase] S-(2-methylpropanoyl)dihydrolipoyllysine; 2-Methyl-1-hydroxybutyl-ThPP; [Dihydrolipoyllysine-residue (2-methylpropanoyl)transferase] S-(2-methylbutanoyl)dihydrolipoyllysine; (S)-2-Methylbutanoyl-CoA; 3-Hydroxyisovalerate

Modules complete in this genome
* Propanoyl-CoA metabolism, propanoyl-CoA => succinyl-CoA (M00741)

Related pathways
* Citrate cycle (TCA cycle); Pyrimidine metabolism; Valine, leucine and isoleucine biosynthesis; Propanoate metabolism; Terpenoid backbone biosynthesis
